seed:Heme and Siroheme Biosynthesis/Aminolevulinate to Uroporphyrinogen III in Pseudomonas putida KT2440
Subsystem of Pseudomonas putida KT2440 merged with RP_model_1_4 (brsynth/rptools), a genome-scale metabolic model of Pseudomonas putida KT2440. It holds 14 reactions and 12 genes.

1. RA7908584, EC 4.1.1.37
   4 H(+) + uroporphyrinogen I => 4 CO2 + coproporphyrinogen I  (cytoplasm)
   Genes: DCUP_PSEPK
   Rhea 31239, 31240; KEGG R04972; MetaNetX MNXR105141

2. R1D4F4F2, EC 1.2.1.70
   H(+) + NADPH + Glu-tRNA(Glu) => (S)-4-amino-5-oxopentanoate + NADP(+) + tRNA(Glu)  (cytoplasm)
   Genes: HEM1_PSEPK
   KEGG R04109; MetaNetX MNXR100294

3. R8B9B0F03, EC 5.4.3.8
   (S)-4-amino-5-oxopentanoate => 5-aminolevulinate  (cytoplasm)
   Genes: GSA_PSEPK
   Rhea 14265, 14266; KEGG R02272; MetaNetX MNXR99850

4. RBC32739D, EC 4.2.1.24
   2 5-aminolevulinate => H(+) + 2 H2O + porphobilinogen  (cytoplasm)
   Genes: Q88HN1_PSEPK or Q88IT6_PSEPK
   Rhea 24064, 24065; KEGG R00036; MetaNetX MNXR103095

5. R1F7067FD, EC 2.5.1.61, 4.3.1.8
   H2O + 4 porphobilinogen => 4 NH4(+) + preuroporphyrinogen(8-)  (cytoplasm)
   Genes: HEM3_PSEPK
   Rhea 13185, 13186; KEGG R00084; MetaNetX MNXR100658

6. R40D1D1F, EC 4.2.1.75
   preuroporphyrinogen(8-) => H2O + uroporphyrinogen III  (cytoplasm)
   Genes: Q88RE4_PSEPK
   Rhea 18965, 18966; KEGG R03165; MetaNetX MNXR105139

7. R4799A1CC, EC 4.1.1.37
   4 H(+) + uroporphyrinogen III => 4 CO2 + coproporphyrinogen III  (cytoplasm)
   Genes: DCUP_PSEPK
   Rhea 19865, 19866; KEGG R03197; MetaNetX MNXR105140

8. R8C29940F, EC 1.3.98.3, 1.3.99.22
   2 S-adenosyl-L-methionine + coproporphyrinogen III => 2 CO2 + 2 5'-deoxyadenosine + protoporphyrinogen IX + 2 L-methionine  (cytoplasm)
   Genes: Q88F35_PSEPK
   Rhea 15425, 15426; KEGG R06895; MetaNetX MNXR96881

9. R585D4905, EC 1.3.3.4
   2 protoporphyrinogen IX + 3 O2 => 6 H2O + 2 protoporphyrin IX  (cytoplasm)
   MetaNetX MNXR103128

10. RE7CA1416, EC 1.3.3.3
   2 H(+) + O2 + coproporphyrinogen III => 2 CO2 + 2 H2O + protoporphyrinogen IX  (cytoplasm)
   Genes: HEM6_PSEPK
   Rhea 18257, 18258; KEGG R03220; MetaNetX MNXR96880

11. RC2158FA0, EC 2.1.1.107
   2 S-adenosyl-L-methionine + uroporphyrinogen III => H(+) + 2 S-adenosyl-L-homocysteine + precorrin-2  (cytoplasm)
   Genes: CYSG_PSEPK or Q88L45_PSEPK
   Rhea 32459, 32460; KEGG R03194; MetaNetX MNXR105137

12. RC5502FE5, EC 1.3.1.76
   precorrin-2 + NAD(+) => 2 H(+) + NADH + sirohydrochlorin  (cytoplasm)
   Genes: CYSG_PSEPK
   Rhea 15613, 15614; KEGG R03947; MetaNetX MNXR104373

13. RA52020E4, EC 4.99.1.4
   Fe(2+) + sirohydrochlorin => 2 H(+) + siroheme  (cytoplasm)
   Genes: CYSG_PSEPK
   Rhea 24360, 24361; KEGG R02864; MetaNetX MNXR104375

14. RB9D38C7E, EC 6.1.1.17, 6.1.1.24
   ATP + L-glutamate + tRNA(Glu) => diphosphate + AMP + Glu-tRNA(Glu)  (cytoplasm)
   Genes: SYE_PSEPK
   KEGG R05578; MetaNetX MNXR100295